Sulfur metabolism in Vibrio harveyi (strain ATCC BAA-1116 / BB120)
Subsystem of Path2Models BMID000000141415, a genome-scale metabolic model of Vibrio harveyi (strain ATCC BAA-1116 / BB120). It holds 15 reactions and 27 genes.
The model assigns no subsystems; reactions are grouped by the KEGG pathway of their KEGG reaction, so a group may be only a fragment of its pathway. Arrows are two-way because the pipeline did not curate directions.

reaction | equation | compartment | EC | gene rule | PMID
MNXR30965_i: O3-acetyl-L-serine:hydrogen-sulfide 2-amino-2-carboxyethyltransferase | acetate + L-cysteine zwitterion ⇌ O-acetyl-L-serine zwitterion + hydrogen sulfide | intracellular | 2.5.1.47, 2.5.1.49, 2.5.1.65, 4.2.99.8 | VIBHAR_01309 or VIBHAR_01448 or MetaCyc_GJCH_1299_MONOMER or MetaCyc_GJCH_1438_MONOMER | -
MNXR4808_i: acetyl-CoA:L-serine O-acetyltransferase | CoA + O-acetyl-L-serine zwitterion ⇌ acetyl-CoA(4-) + L-serine | intracellular | 2.3.1.30 | VIBHAR_00125 or VIBHAR_00666 or MetaCyc_GJCH_124_MONOMER or MetaCyc_GJCH_657_MONOMER | -
MNXR32404_i: O4-succinyl-L-homoserine:hydrogen sulfide S-(3-amino-3-carboxypropyl)transferase | O-succinyl-L-homoserinate(1-) + hydrogen sulfide ⇌ homocysteine zwitterion + succinate(2-) | intracellular | 2.5.1.-, 2.5.1.48, 4.2.99.9 | VIBHAR_00049 | -
MNXR4987_i: Taurine, 2-oxoglutarate:O2 oxidoreductase (sulfite-forming) | CO(2) + ammonioacetaldehyde + succinate(2-) + HSO(3)(-) ⇌ 2-oxoglutarate + taurine + dioxygen | intracellular | 1.14.11.17 | VIBHAR_02787 | -
MNXR32737_i: hydrogen-sulfide:NADP+ oxidoreductase | 3 H2O + 3 NADP(+) + hydrogen sulfide ⇌ 3 H(+) + 3 NADPH + HSO(3)(-) | intracellular | 1.8.1.2, 1.8.2.2 | VIBHAR_00004 or VIBHAR_00005 or MetaCyc_GJCH_3_MONOMER or MetaCyc_GJCH_4_MONOMER | -
MNXR4102_i: adenosine 3',5'-bisphosphate,sulfite:oxidized-thioredoxin oxidoreductase (3'-phosphoadenosine-5'-phosphosulfate -forming) | H(+) + thioredoxin disulfide + adenosine 3',5'-bisphosphate + HSO(3)(-) ⇌ thioredoxin + 3'-phosphoadenosine-5'-phosphosulfate | intracellular | 1.8.4.8 | VIBHAR_00003 or MetaCyc_GJCH_2_MONOMER or MetaCyc_GJCH_3_MONOMER or MetaCyc_GJCH_4_MONOMER | -
MNXR513_i: ATP:adenylylsulfate 3'-phosphotransferase | H(+) + 3'-phosphoadenosine-5'-phosphosulfate + ADP ⇌ adenosine 5'-phosphosulfate + ATP | intracellular | 2.7.1.25 | VIBHAR_00769 or VIBHAR_00612 or MetaCyc_GJCH_761_MONOMER | -
MNXR4764_i: ATP:sulfate adenylyltransferase | H(+) + ATP + sulfate ⇌ diphosphate(3-) + adenosine 5'-phosphosulfate | intracellular | 2.7.7.4 | VIBHAR_00766 or VIBHAR_00767 or MetaCyc_GJCH_758_MONOMER or MetaCyc_GJCH_759_MONOMER | -
MNXR966_i: 3'-Phospho-5'-adenylyl sulfate 3'-phosphohydrolase | H2O + 3'-phosphoadenosine-5'-phosphosulfate ⇌ adenosine 5'-phosphosulfate + phosphate | intracellular | 3.1.3.7 | VIBHAR_00612 or VIBHAR_00769 | -
MNXR4859_i: ADP:sulfate adenylyltransferase | H(+) + sulfate + ADP ⇌ adenosine 5'-phosphosulfate + phosphate | intracellular | 2.7.7.5 | VIBHAR_00766 or VIBHAR_00767 | -
MNXR5457_i: Adenylylsulfate sulfohydrolase | H2O + adenosine 5'-phosphosulfate ⇌ 2 H(+) + AMP + sulfate | intracellular | 3.6.2.1 | VIBHAR_00766 or VIBHAR_00767 | -
MNXR56739_i: Hydrogen-sulfide:ferredoxin oxidoreductase | 8 H(+) + 3 reduced ferredoxin + HSO(3)(-) ⇌ 3 oxidized ferredoxin + 3 H2O + hydrogen sulfide | intracellular | 1.8.7.1 | VIBHAR_00004 or VIBHAR_00005 or MetaCyc_GJCH_3_MONOMER or MetaCyc_GJCH_4_MONOMER | -
MNXR56720_i: hydrogen-sulfide:acceptor oxidoreductase | 3 H2O + hydrogen sulfide + an oxidized electron acceptor ⇌ 6 H(+) + AH2 + HSO(3)(-) | intracellular | 1.8.99.1 | VIBHAR_00004 or VIBHAR_00005 or MetaCyc_GJCH_3_MONOMER or MetaCyc_GJCH_4_MONOMER | -
MNXR1326_i: thiosulfate:cyanide sulfurtranserase | H(+) + hydrogen cyanide + trioxidosulfanidosulfate(1-) ⇌ H(+) + isothiocyanic acid + HSO(3)(-) | intracellular | 2.8.1.1 | MetaCyc_GJCH_5237_MONOMER or MetaCyc_GJCH_271_MONOMER or MetaCyc_GJCH_2664_MONOMER | -
MNXR3051_i: Succinyl-CoA:L-homoserine O-succinyltransferase | CoA + O-succinyl-L-homoserinate(1-) ⇌ L-homoserine zwitterion + succinyl-CoA(5-) | intracellular | 2.3.1.46 | VIBHAR_02491 | -

Genes: VIBHAR_00766, VIBHAR_00767, MetaCyc_GJCH_758_MONOMER, MetaCyc_GJCH_759_MONOMER, VIBHAR_00769, VIBHAR_00612, MetaCyc_GJCH_761_MONOMER, VIBHAR_00049, VIBHAR_01309, VIBHAR_01448, MetaCyc_GJCH_1299_MONOMER, MetaCyc_GJCH_1438_MONOMER, VIBHAR_00125, VIBHAR_00666, MetaCyc_GJCH_124_MONOMER, MetaCyc_GJCH_657_MONOMER, VIBHAR_02491, VIBHAR_02787, VIBHAR_00003, MetaCyc_GJCH_2_MONOMER, MetaCyc_GJCH_3_MONOMER, MetaCyc_GJCH_4_MONOMER, VIBHAR_00004, VIBHAR_00005, MetaCyc_GJCH_5237_MONOMER, MetaCyc_GJCH_271_MONOMER, MetaCyc_GJCH_2664_MONOMER